ecoli_k12_genome (kshitijtandon/fisabio-gapseq-workshop): formaldehyde oxidation VII (THF pathway)
Organism: an organism or community that the file does not name
3 reactions and 2 genes.

- NADP + 5-10-Methylenetetrahydrofolate ⇌ NADPH + 5-10-Methenyltetrahydrofolate in the cytosol. 5,10-methylenetetrahydrofolate:NADP+ oxidoreductase (EC 1.5.1.5), encoded by NP_415062.1.
- H2O + 5-10-Methenyltetrahydrofolate ⇌ H+ + 10-Formyltetrahydrofolate in the cytosol. 5,10-Methenyltetrahydrofolate 5-hydrolase(decyclizing) (EC 3.5.4.9), encoded by NP_415062.1.
- H2O + 10-Formyltetrahydrofolate → H+ + Formate + Tetrahydrofolate in the cytosol. 10-Formyltetrahydrofolate amidohydrolase (EC 3.5.1.10), encoded by NP_415748.1.

Genes: NP_415748.1, NP_415062.1